# Styrene degradation - Stenotrophomonas maltophilia R551-3
KEGG pathway smt00643
Organism: Stenotrophomonas maltophilia R551-3 (Prokaryotes > Bacteria > other Gammaproteobacteria > Stenotrophomonas)
The steps and any description are KEGG's general ones. This genome's genes are matched to them by orthology.
Class: Metabolism > Xenobiotics biodegradation and metabolism

## Reactions
  Homogentisate => 4-Maleylacetoacetate. Homogentisate + Oxygen <=> 4-Maleylacetoacetate (R02519, EC 1.13.11.5). Catalysed by homogentisate 1,2-dioxygenase: Smal_3738.
  4-Maleylacetoacetate <=> 4-Fumarylacetoacetate (R03181, EC 5.2.1.2). Catalysed by maleylacetoacetate isomerase: Smal_0482.
  4-Fumarylacetoacetate => Fumarate + Acetoacetate. Acetoacetate + Fumarate <=> 4-Fumarylacetoacetate + H2O (R01364, EC 3.7.1.2). Catalysed by fumarylacetoacetate (FAA) hydrolase: Smal_0481.
  Acrylamide => Acrylic acid. Acrylic acid + Ammonia <=> Acrylamide + H2O (R05551, EC 3.5.1.4). Catalysed by amidase: Smal_0786.
  2-Phenylacetamide => Phenylacetic acid. 2-Phenylacetamide + H2O <=> Phenylacetic acid + Ammonia (R02540, EC 3.5.1.4). Catalysed by amidase: Smal_0786.
